A KEGG organism pathway
Organism: Brevibacillus sp. HD3.3A (Prokaryotes > Bacteria > Bacilli > Brevibacillus)
Derived from the reference map by orthology, which does not show that the pathway is active here.
Only part of this genome's gene assignments is listed here.

[Reactions]
- Sulfate => Adenylyl sulfate. ATP + Sulfate <=> Diphosphate + Adenylyl sulfate (R00529, EC 2.7.7.4). Catalysed by sulfate adenylyltransferase: sat (HP435_08185), sat (HP435_20575).
- Pyruvate + L-Aspartate 4-semialdehyde => (2S,4S)-4-Hydroxy-2,3,4,5-tetrahydrodipicolinate. L-Aspartate 4-semialdehyde + Pyruvate <=> (2S,4S)-4-Hydroxy-2,3,4,5-tetrahydrodipicolinate + H2O (R10147, EC 4.3.3.7). Catalysed by 4-hydroxy-tetrahydrodipicolinate synthase: dapA (HP435_16645).
- (2S,4S)-4-Hydroxy-2,3,4,5-tetrahydrodipicolinate => 2,3,4,5-Tetrahydrodipicolinate. 2,3,4,5-Tetrahydrodipicolinate + NAD+ + H2O <=> (2S,4S)-4-Hydroxy-2,3,4,5-tetrahydrodipicolinate + NADH + H+ (R04198, EC 1.17.1.8). Catalysed by 4-hydroxy-tetrahydrodipicolinate reductase: dapB (HP435_12930).
- (2S,4S)-4-Hydroxy-2,3,4,5-tetrahydrodipicolinate => 2,3,4,5-Tetrahydrodipicolinate. 2,3,4,5-Tetrahydrodipicolinate + NADP+ + H2O <=> (2S,4S)-4-Hydroxy-2,3,4,5-tetrahydrodipicolinate + NADPH + H+ (R04199, EC 1.17.1.8). Catalysed by 4-hydroxy-tetrahydrodipicolinate reductase: dapB.

Name of this pathway: Monobactam biosynthesis - Brevibacillus sp. HD3.3A
KEGG pathway breh00261
Class: Metabolism > Biosynthesis of other secondary metabolites
